One subsystem of Path2Models BMID000000141250, a genome-scale metabolic model of Mycobacterium sp. (strain JLS): 26 reactions and 52 genes.
The model assigns no subsystems; reactions are grouped by the KEGG pathway of their KEGG reaction, so a group may be only a fragment of its pathway. Arrows are two-way because the pipeline did not curate directions.

1. selenophosphate:L-seryl-tRNASec selenium transferase, EC 2.9.1.1
   H(+) + phosphate + L-selenocysteinyl-tRNA(Sec) <=> selenophosphate + L-seryl-tRNA(Sec)  (intracellular)
   Genes: Mjls_5595 or MetaCyc_GHV3_5648_MONOMER

2. L-serine:tRNASec ligase (AMP-forming), EC 6.1.1.11
   H(+) + ATP + L-serine + tRNA(Sec) <=> diphosphate(3-) + AMP + L-seryl-tRNA(Sec)  (intracellular)
   Genes: Mjls_5410 or MetaCyc_GHV3_5462_MONOMER

3. L-glutamate:tRNA(Glu) ligase (AMP-forming), EC 6.1.1.17, 6.1.1.24
   ATP + L-glutamate + tRNA(Glu) <=> diphosphate(3-) + AMP + L-glutamyl-tRNA(Glu)  (intracellular)
   Genes: Mjls_1899 or Mjls_5322 or MetaCyc_GHV3_1908_MONOMER or MetaCyc_GHV3_5370_MONOMER

4. Glu-tRNA(Gln):L-glutamine amido-ligase(ADP-forming), EC 6.3.5.7
   H2O + ATP + L-glutamine zwitterion + L-glutamyl-tRNA(Glu) <=> 2 H(+) + ADP + L-glutamate + Gln-tRNA(Gln) + phosphate  (intracellular)
   Genes: Mjls_1870 or Mjls_1871 or Mjls_1874 or MetaCyc_GHV3_1879_MONOMER or MetaCyc_GHV3_1880_MONOMER or MetaCyc_GHV3_1883_MONOMER

5. L-Glutamine:tRNA(Gln) ligase (AMP-forming), EC 6.1.1.18
   H(+) + diphosphate(3-) + AMP + Gln-tRNA(Gln) <=> ATP + L-glutamine zwitterion + tRNA(Gln)  (intracellular)

6. Asp-tRNA(Asn):L-glutamine amido-ligase (ADP-forming), EC 6.3.5.6
   H2O + ATP + L-glutamine zwitterion + L-aspartyl-tRNA(Asn) <=> 2 H(+) + ADP + L-glutamate + Asn-tRNA(Asn) + phosphate  (intracellular)
   Genes: Mjls_1870 or Mjls_1871 or Mjls_1874

7. L-Asparagine:tRNA(Asn) ligase (AMP-forming), EC 6.1.1.22
   H(+) + diphosphate(3-) + AMP + Asn-tRNA(Asn) <=> L-asparagine zwitterion + ATP + tRNA(Asn)  (intracellular)

8. L-Glutamate:tRNA(Gln) ligase (AMP-forming), EC 6.1.1.24
   H(+) + ATP + tRNA(Gln) + L-glutamate <=> diphosphate(3-) + AMP + L-glutamyl-tRNA(Glu)  (intracellular)
   Genes: MetaCyc_GHV3_1908_MONOMER

9. L-Isoleucine:tRNA(Ile) ligase (AMP-forming), EC 6.1.1.5
   H(+) + diphosphate(3-) + AMP + L-isoleucyl-tRNA(Ile) <=> L-isoleucine zwitterion + ATP + tRNA(Ile)  (intracellular)
   Genes: Mjls_3120 or MetaCyc_GHV3_3139_MONOMER

10. L-Histidine:tRNA(His) ligase (AMP-forming), EC 6.1.1.21
   H(+) + diphosphate(3-) + AMP + L-histidyl-tRNA(His) <=> L-histidine zwitterion + ATP + tRNA(His)  (intracellular)
   Genes: Mjls_2324 or MetaCyc_GHV3_2339_MONOMER

11. L-Phenylalanine:tRNA(Ala) ligase (AMP-forming), EC 6.1.1.20
   H(+) + diphosphate(3-) + AMP + L-phenylalanyl-tRNA(Phe) <=> ATP + tRNA(Phe) + L-phenylalanine  (intracellular)
   Genes: Mjls_2988 or Mjls_2989 or MetaCyc_GHV3_3005_MONOMER or MetaCyc_GHV3_3006_MONOMER

12. L-Arginine:tRNA(Arg) ligase (AMP-forming), EC 6.1.1.19
   2 H(+) + diphosphate(3-) + AMP + Arg-tRNA(Arg) <=> ATP + L-argininium(1+) + tRNA(Arg)  (intracellular)
   Genes: Mjls_3884 or MetaCyc_GHV3_3918_MONOMER

13. L-Cysteine:tRNA(Cys) ligase (AMP-forming), EC 6.1.1.16
   H(+) + ATP + L-cysteine zwitterion + tRNA(Cys) <=> diphosphate(3-) + AMP + L-cysteinyl-tRNA(Cys)  (intracellular)
   Genes: Mjls_5123 or MetaCyc_GHV3_3184_MONOMER or MetaCyc_GHV3_5167_MONOMER

14. glycine:tRNA(Gly) ligase (AMP-forming), EC 6.1.1.14
   H(+) + diphosphate(3-) + AMP + glycyl-tRNA(Gly) <=> glycine + ATP + tRNA(Gly)  (intracellular)
   Genes: Mjls_3456 or MetaCyc_GHV3_3481_MONOMER

15. L-Aspartate:tRNA(Asp) ligase (AMP-forming), EC 6.1.1.12, 6.1.1.23
   ATP + L-aspartate(1-) + tRNA(Asp) <=> diphosphate(3-) + AMP + L-aspartyl-tRNA(Asn)  (intracellular)
   Genes: Mjls_2347 or MetaCyc_GHV3_2362_MONOMER

16. L-Serine:tRNA(Ser) ligase (AMP-forming), EC 6.1.1.11
   H(+) + diphosphate(3-) + AMP + L-seryl-tRNA(Ser) <=> ATP + L-serine + tRNA(Ser)  (intracellular)
   Genes: Mjls_5410 or MetaCyc_GHV3_5462_MONOMER

17. L-Methionine:tRNAMet ligase (AMP-forming), EC 6.1.1.10
   H(+) + diphosphate(3-) + AMP + Met-tRNA(Met) <=> ATP + L-methionine zwitterion + tRNA(Met)  (intracellular)
   Genes: Mjls_4645 or MetaCyc_GHV3_4682_MONOMER

18. L-Valine:tRNAVal ligase (AMP-forming), EC 6.1.1.9
   H(+) + diphosphate(3-) + AMP + L-valyl-tRNA(Val) <=> L-valine zwitterion + ATP + tRNA(Val)  (intracellular)
   Genes: Mjls_3563 or MetaCyc_GHV3_3588_MONOMER

19. L-Alanine:tRNA(Ala) ligase (AMP-forming), EC 6.1.1.7
   H(+) + diphosphate(3-) + AMP + Ala-tRNA(Ala) <=> ATP + L-alanine zwitterion + tRNA(Ala)  (intracellular)
   Genes: Mjls_2387 or MetaCyc_GHV3_2401_MONOMER

20. L-Lysine:tRNALys ligase (AMP-forming), EC 6.1.1.6
   H(+) + ATP + L-lysinium(1+) + MNXM95609 <=> diphosphate(3-) + AMP + L-lysyl-tRNA(Lys)  (intracellular)
   Genes: Mjls_2998 or Mjls_5144 or MetaCyc_GHV3_3015_MONOMER or MetaCyc_GHV3_5188_MONOMER

21. L-Leucine:tRNA(Leu) ligase (AMP-forming), EC 6.1.1.4
   H(+) + diphosphate(3-) + AMP + Leu-tRNA(Leu) <=> L-leucine zwitterion + ATP + tRNA(Leu)  (intracellular)
   Genes: Mjls_5765 or MetaCyc_GHV3_5818_MONOMER

22. L-Threonine:tRNA(Thr) ligase (AMP-forming), EC 6.1.1.3
   H(+) + diphosphate(3-) + AMP + L-threonyl-tRNA(Thr) <=> L-threonine zwitterion + ATP + tRNA(Thr)  (intracellular)
   Genes: Mjls_2281 or MetaCyc_GHV3_2296_MONOMER

23. L-Tryptophan -tRNA(Trp) ligase (AMP-forming), EC 6.1.1.2
   H(+) + diphosphate(3-) + AMP + L-tryptophyl-tRNA(Trp) <=> ATP + tRNA(Trp) + L-tryptophan zwitterion  (intracellular)
   Genes: Mjls_1239 or MetaCyc_GHV3_1245_MONOMER

24. L-Tyrosine:tRNA(Tyr) ligase (AMP-forming), EC 6.1.1.1
   H(+) + diphosphate(3-) + AMP + L-tyrosyl-tRNA(Tyr) <=> ATP + L-tyrosine zwitterion + tRNA(Tyr)  (intracellular)
   Genes: Mjls_2970 or MetaCyc_GHV3_2987_MONOMER

25. L-proline:tRNA(Pro) ligase (AMP-forming), EC 6.1.1.15
   H(+) + diphosphate(3-) + AMP + L-prolyl-tRNA(Pro) <=> L-proline + ATP + tRNA(Pro)  (intracellular)
   Genes: Mjls_2059 or MetaCyc_GHV3_2070_MONOMER

26. 10-Formyltetrahydrofolate:L-methionyl-tRNA N-formyltransferase, EC 2.1.2.9
   (6S)-5,6,7,8-tetrahydrofolate + N-formylmethionyl-tRNA(fMet) <=> 10-formyltetrahydrofolate(2-) + Met-tRNA(Met)  (intracellular)
   Genes: Mjls_2424

Genes: Mjls_5595, MetaCyc_GHV3_5648_MONOMER, Mjls_2424, Mjls_1899, Mjls_5322, MetaCyc_GHV3_1908_MONOMER, MetaCyc_GHV3_5370_MONOMER, Mjls_3120, MetaCyc_GHV3_3139_MONOMER, Mjls_2324, MetaCyc_GHV3_2339_MONOMER, Mjls_2988, Mjls_2989, MetaCyc_GHV3_3005_MONOMER, MetaCyc_GHV3_3006_MONOMER, Mjls_3884, MetaCyc_GHV3_3918_MONOMER, Mjls_5123, MetaCyc_GHV3_3184_MONOMER, MetaCyc_GHV3_5167_MONOMER, Mjls_3456, MetaCyc_GHV3_3481_MONOMER, Mjls_2347, MetaCyc_GHV3_2362_MONOMER, Mjls_5410, MetaCyc_GHV3_5462_MONOMER, Mjls_4645, MetaCyc_GHV3_4682_MONOMER, Mjls_3563, MetaCyc_GHV3_3588_MONOMER, Mjls_2387, MetaCyc_GHV3_2401_MONOMER, Mjls_2998, Mjls_5144, MetaCyc_GHV3_3015_MONOMER, MetaCyc_GHV3_5188_MONOMER, Mjls_5765, MetaCyc_GHV3_5818_MONOMER, Mjls_2281, MetaCyc_GHV3_2296_MONOMER, Mjls_1239, MetaCyc_GHV3_1245_MONOMER, Mjls_2970, MetaCyc_GHV3_2987_MONOMER, Mjls_2059, MetaCyc_GHV3_2070_MONOMER, Mjls_1870, Mjls_1871, Mjls_1874, MetaCyc_GHV3_1879_MONOMER, MetaCyc_GHV3_1880_MONOMER, MetaCyc_GHV3_1883_MONOMER

Subsystem: Aminoacyl-tRNA biosynthesis